Paenibacillus_graminis_C4D1M (opencobra/cobratoolbox): Phenylalanine metabolism
Organism: Paenibacillus graminis
15 reactions and 29 genes.

1. L-Arogenate hydro-lyase, EC 4.2.1.51, 4.2.1.91
   L-Arogenate + H+ → CO2 + H2O + L-phenylalanine  (cytosol)
   Genes: g.1267.peg.2749

2. Phenylalanine Transaminase, EC 2.6.1.1, 2.6.1.5, 2.6.1.57
   2-Oxoglutarate + L-phenylalanine ⇌ L-glutamate(1-) + keto-phenylpyruvate  (cytosol)
   Genes: ((g.1267.peg.619 or g.1267.peg.5863) and g.1267.peg.3921) or (g.1267.peg.6461 or g.1267.peg.3467 or g.1267.peg.619)

3. Phenylpyruvate:Oxygen Oxidoreductase (Hydroxylating, Decarboxylating), EC 1.13.11.27
   O2 + keto-phenylpyruvate → 2-Hydroxyphenylacetate + CO2  (cytosol)
   Genes: (g.1267.peg.5959 or g.1267.peg.6503 or g.1267.peg.608 or g.1267.peg.3861) or (g.1267.peg.5959 or g.1267.peg.608 or g.1267.peg.6503 or g.1267.peg.3861)

4. L-Phenylalanine Carboxy-Lyase, EC 4.1.1.28, 4.1.1.53
   H+ + L-phenylalanine → CO2 + 2-phenylethanaminium  (cytosol)
   Genes: g.1267.peg.1046

5. chorismate synthase, EC 4.2.3.5
   5-O-(1-Carboxyvinyl)-3-phosphoshikimate → chorismate + phosphate  (cytosol)
   Genes: g.1267.peg.5811

6. chorismate mutase, EC 5.4.99.5
   chorismate → Prephenate  (cytosol)
   Genes: g.1267.peg.2373

7. L-arogenate:2-oxoglutarate aminotransferase
   L-Arogenate + Oxaloacetate ⇌ L-aspartate(1-) + Prephenate  (cytosol)
   Genes: g.1267.peg.3921 or g.1267.peg.4491

8. prephenate dehydratase, EC 4.2.1.51, 4.2.1.91
   H+ + Prephenate → CO2 + H2O + keto-phenylpyruvate  (cytosol)
   Genes: g.1267.peg.3381 or g.1267.peg.3880 or g.1267.peg.2749

9. 3-deoxy-D-arabino-heptulosonate 7-phosphate synthetase, EC 2.5.1.54
   D-Erythrose 4-phosphate + H2O + Phosphoenolpyruvate → 2-Dehydro-3-deoxy-D-arabino-heptonate 7-phosphate + phosphate  (cytosol)
   Genes: (g.1267.peg.594 or g.1267.peg.2096) and unknown genes

10. 3-dehydroquinate synthase, EC 4.2.3.4
   2-Dehydro-3-deoxy-D-arabino-heptonate 7-phosphate → 3-Dehydroquinate + phosphate  (cytosol)
   Genes: g.1267.peg.5391

11. 3-dehydroquinate dehydratase, irreversible, EC 4.2.1.10
   3-Dehydroquinate → 3-Dehydroshikimate + H2O  (cytosol)
   Genes: g.1267.peg.5193 or g.1267.peg.3423 or g.1267.peg.4902

12. shikimate dehydrogenase, EC 1.1.1.25, 1.1.1.282
   3-Dehydroshikimate + H+ + NADPH ⇌ NADP+ + Shikimate  (cytosol)
   Genes: g.1267.peg.4081 or g.1267.peg.5535

13. shikimate kinase, EC 2.7.1.71
   ATP + Shikimate → ADP + H+ + Shikimate 5-phosphate  (cytosol)
   Genes: g.1267.peg.5149

14. 2-oxopent-4-enoate hydratase, EC 4.2.1.80
   H2O + 2-Oxopent-4-enoate → 4-Hydroxy-2-oxopentanoate  (cytosol)
   Genes: g.1267.peg.6748 or g.1267.peg.4603 or g.1267.peg.1076

15. Phenylacetate Coenzyme A Ligase, EC 6.2.1.30
   ATP + CoA + phenylacetate → AMP + phenylacetyl-CoA(4-) + Diphosphate  (cytosol)
   Genes: g.1267.peg.6609

Genes: g.1267.peg.2749, g.1267.peg.2373, g.1267.peg.5811, g.1267.peg.594, g.1267.peg.2096, g.1267.peg.5391, g.1267.peg.5193, g.1267.peg.3423, g.1267.peg.4902, g.1267.peg.3921, g.1267.peg.4491, g.1267.peg.6748, g.1267.peg.4603, g.1267.peg.1076, g.1267.peg.6609, g.1267.peg.619, g.1267.peg.5863, g.1267.peg.6461, g.1267.peg.3467, g.1267.peg.1046, g.1267.peg.3381, g.1267.peg.3880, g.1267.peg.5959, g.1267.peg.6503, g.1267.peg.608, g.1267.peg.3861, g.1267.peg.4081, g.1267.peg.5535, g.1267.peg.5149